De Novo Triacylglycerol Biosynthesis TG(22:4(7Z,10Z,13Z,16Z)/24:0/22:5(7Z,10Z,13Z,16Z,19Z)) (SMP0025273, PW026148)

Organism: Homo sapiens
Category: Metabolic

Summary:
A triglyceride (TG, triacylglycerol, TAG, or triacylglyceride) is an ester derived from glycerol and three fatty acids. Triglycerides are the main constituents of body fat in humans and other animals, as well as vegetable fat. They are also present in the blood to enable the bidirectional transference of adipose fat and blood glucose from the liver, and are a major component of human skin oils. (Wikipedia) De novo biosynthesis of triglycerides is also known as the phosphatidic acid pathway, and it is mainly associated with the liver and adipose tissue. All membrane-localized enzymes are coloured dark green in the image. First, dihydroxyacetone phosphate (or glycerone phosphate) from glycolysis is used by the cytosolic enzyme glycerol-3-phosphate dehydrogenase [NAD(+)] to synthesize sn-glycerol 3-phosphate. Second, the mitochondrial outer membrane enzyme glycerol-3-phosphate acyltransferase esterifies an acyl-group to the sn-1 position of sn-glycerol 3-phosphate to form 1-acyl-sn-glycerol 3-phosphate (lysophosphatidic acid or LPA). The next three steps are localized to the endoplasmic reticulum membrane. The enzyme 1-acyl-sn-glycerol-3-phosphate acyltransferase converts LPA into phosphatidic acid (1,2-diacyl-sn-glycerol 3-phosphate) by esterifying an acyl-group to the sn-2 position of the glycerol backbone. Next, magnesium-dependent phosphatidate phosphatase catalyzes the conversion of phosphatidic acid into diacylglycerol. Last, the enzyme diacylglycerol O-acyltransferase synthesizes triacylglycerol from diacylglycerol and a fatty acyl-CoA.

Steps:
1. NADH + Dihydroxyacetone phosphate + Hydrogen Ion => NAD + Glycerol 3-phosphate; catalysed by Glycerol-3-phosphate dehydrogenase [NAD(+)], cytoplasmic (GPD1)
2. Glycerol 3-phosphate + Adrenoyl-CoA => Coenzyme A + LPA(22:4(7Z,10Z,13Z,16Z)/0:0); catalysed by Glycerol-3-phosphate acyltransferase 1, mitochondrial (GPAM)
3. Tetracosanoyl-CoA + LPA(22:4(7Z,10Z,13Z,16Z)/0:0) => Coenzyme A + PA(22:4(7Z,10Z,13Z,16Z)/24:0); catalysed by 1-acyl-sn-glycerol-3-phosphate acyltransferase alpha (AGPAT1)
4. Water + PA(22:4(7Z,10Z,13Z,16Z)/24:0) => DG(22:4(7Z,10Z,13Z,16Z)/24:0/0:0) + Phosphate; catalysed by Phosphatidate phosphatase LPIN1 (LPIN1)
5. Clupanodonoyl-CoA + DG(22:4(7Z,10Z,13Z,16Z)/24:0/0:0) => Coenzyme A + TG(22:4(7Z,10Z,13Z,16Z)/24:0/22:5(7Z,10Z,13Z,16Z,19Z)); catalysed by Diacylglycerol O-acyltransferase 1 (DGAT1)

Linked pathways:
Glycolysis via Dihydroxyacetone phosphate

Proteins:
Glycerol-3-phosphate acyltransferase 1, mitochondrial (GPAM, Q9HCL2); Glycerol-3-phosphate dehydrogenase [NAD(+)], cytoplasmic (GPD1, P21695); 1-acyl-sn-glycerol-3-phosphate acyltransferase alpha (AGPAT1, Q99943); Diacylglycerol O-acyltransferase 1 (DGAT1, O75907); Phosphatidate phosphatase LPIN1 (LPIN1, Q14693)

Metabolites:
Adrenoyl-CoA; Clupanodonoyl-CoA; Coenzyme A; DG(22:4(7Z,10Z,13Z,16Z)/24:0/0:0); Dihydroxyacetone phosphate; Glycerol 3-phosphate; Hydrogen Ion; LPA(22:4(7Z,10Z,13Z,16Z)/0:0); NAD; NADH; PA(22:4(7Z,10Z,13Z,16Z)/24:0); Phosphate; TG(22:4(7Z,10Z,13Z,16Z)/24:0/22:5(7Z,10Z,13Z,16Z,19Z)); Tetracosanoyl-CoA; Water

References:
PMID 18238778, PMID 21873652, PMID 16214399, PMID 8944226, PMID 24549054, PMID 7772607, PMID 14702039, PMID 17974005